One subsystem of iANEO_SB607 (Midnighter/FROG), a genome-scale metabolic model of an organism or community that the file does not name: 3 reactions and 7 genes.
The model file names no subsystems; reactions are grouped by the subsystem or pathway that their identifiers have in BiGG, VMH, KEGG or MetaCyc, so a group may be only a fragment of its pathway.

1. glycerol:NAD+ 2-oxidoreductase, EC 1.1.1.6
   NAD + Glycerol <=> NADH + H+ + Glycerone  (cytosol)
   Genes: CLNEO_29260

2. ATP:glycerol 3-phosphotransferase, EC 2.7.1.30
   ATP + Glycerol <=> ADP + H+ + Glycerol-3-phosphate  (cytosol)
   Genes: CLNEO_00300 or (CLNEO_14960 and CLNEO_14970)

3. Glycerol:NAD+ oxidoreductase, EC 1.1.1.-, 1.1.1.72, 1.1.1.1, 1.1.1.21
   NAD + Glycerol <=> NADH + H+ + D-Glyceraldehyde  (cytosol)
   Genes: CLNEO_00480 or CLNEO_16910 or CLNEO_13930

Genes: CLNEO_29260, CLNEO_00300, CLNEO_14960, CLNEO_14970, CLNEO_00480, CLNEO_16910, CLNEO_13930

Subsystem: Glycerolipid metabolism